AGORA2 Clostridium clostridioforme 90A4: Plant polysaccharide degradation
Organism: Clostridium clostridioforme 90A4
7 reactions and 20 genes.

reaction | equation | compartment | EC | gene rule | PMID
ABGAFT: UDP-apiose:apigenin 7-O-beta-D-glucoside 2-O-beta-D-apiofuranosyltransferase | Apigenin 7-O-beta-D-glucoside + UDP-apiose <-> Apigenin 7-O-[beta-D-apiosyl-(1->2)-beta-D-glucoside] + proton + UDP | cytosol | - | HMPREF1081_RS11835 | -
ARABPT: ATP:L-arabinose 1-phosphotransferase | L-arabinose + ATP <-> ADP + beta-L-Arabinose 1-phosphate | cytosol | - | WP_002587565.1 or HMPREF1081_RS26630 or HMPREF1081_RS23335 | -
STYSGH: a-galactosidase (stachyose) | Water + Stachyose <-> D-Galactose + Raffinose | cytosol | 3.2.1.22 | WP_002584232.1 or HMPREF1081_RS04235 or WP_002584487.1 or HMPREF1081_RS03705 or HMPREF1081_RS13235 or HMPREF1081_RS05140 or HMPREF1081_RS06990 | -
RAFGH: Raffinose galactohydrolase | Water + Raffinose -> D-Galactose + Sucrose | cytosol | 3.2.1.22 | HMPREF1081_RS03705 or WP_002584487.1 or HMPREF1081_RS04235 or HMPREF1081_RS13235 or WP_002584232.1 or HMPREF1081_RS05140 or HMPREF1081_RS06990 | -
SUCR: sucrose hydrolyzing enzyme | Water + Sucrose -> D-Fructose + D-glucose | cytosol | 3.2.1.26 | (HMPREF1081_RS05145 or WP_002584489.1 or HMPREF1081_RS05150) or (HMPREF1081_RS05160 or HMPREF1081_RS05155 or HMPREF1081_RS05165) | -
RAFH: raffinose hydrolyzing enzyme | Water + Raffinose -> D-Fructose + Melibiose | cytosol | 3.2.1.26 | HMPREF1081_RS19810 or HMPREF1081_RS13305 or HMPREF1081_RS17835 | -
GALS3: a-galactosidase (melibiose) | Water + Melibiose -> D-Galactose + D-glucose | cytosol | 3.2.1.22 | HMPREF1081_RS06990 or HMPREF1081_RS05140 or HMPREF1081_RS13235 or WP_002584487.1 or HMPREF1081_RS03705 or HMPREF1081_RS04235 or WP_002584232.1 | -

Genes: HMPREF1081_RS11835, WP_002587565.1, HMPREF1081_RS26630, HMPREF1081_RS23335, HMPREF1081_RS06990, HMPREF1081_RS05140, HMPREF1081_RS13235, WP_002584487.1, HMPREF1081_RS03705, HMPREF1081_RS04235, WP_002584232.1, HMPREF1081_RS19810, HMPREF1081_RS13305, HMPREF1081_RS17835, HMPREF1081_RS05145, WP_002584489.1, HMPREF1081_RS05150, HMPREF1081_RS05160, HMPREF1081_RS05155, HMPREF1081_RS05165